Path2Models BMID000000142694: alpha-Linolenic acid metabolism
Organism: Synechocystis sp. PCC 6803
1 reaction and 1 gene.
The model assigns no subsystems; reactions are grouped by the KEGG pathway of their KEGG reaction, so a group may be only a fragment of its pathway. Arrows are two-way because the pipeline did not curate directions.

1. R07861 (MNXR60537_i), EC 1.14.19.-
   2 H2O + stearidonate + an oxidized electron acceptor <-> AH2 + dioxygen + alpha-linolenate  (intracellular)
   Genes: MetaCyc_GJOT_1957_MONOMER
   KEGG R07861